One subsystem of B_wexlerae (DriesClose/Validation-PaRMMoSaHN), a genome-scale metabolic model of an organism or community that the file does not name: 19 reactions and 4 genes.

reaction | equation | compartment | EC | gene rule | PMID
Succinyl-CoA:L-homoserine O-succinyltransferase | Succinyl-CoA + L-Homoserine → CoA + O-Succinyl-L-homoserine | cytosol | 2.3.1.46 | KMAKEL_18530 | -
O-Succinyl-L-homoserine succinate-lyase (adding cysteine) | H+ + Succinate + Cystathionine ⇌ L-Cysteine + O-Succinyl-L-homoserine | cytosol | 2.5.1.48 | KMAKEL_01360 or KMAKEL_02960 or KMAKEL_12675 | -
L-Cysteine hydrogen-sulfide-lyase (deaminating; pyruvate-forming) | H2O + L-Cysteine → H+ + Pyruvate + NH3 + H2S | cytosol | 4.4.1.1, 4.2.1.15 | KMAKEL_01360 or KMAKEL_02960 or KMAKEL_12675 | -
L-Cystine L-Cysteine-lyase (deaminating) | H2O + L-Cystine ⇌ Pyruvate + NH3 + Thiocysteine | cytosol | 4.4.1.1, 4.2.1.15 | KMAKEL_01360 or KMAKEL_02960 or KMAKEL_12675 | -
O4-succinyl-L-homoserine:hydrogen sulfide S-(3-amino-3-carboxypropyl)transferase | H2S + O-Succinyl-L-homoserine ⇌ Succinate + Homocysteine | cytosol | 2.5.1.48 | KMAKEL_01360 or KMAKEL_02960 or KMAKEL_12675 | -
O4-succinyl-L-homoserine:L-selenocysteine Se-(3-amino-3-carboxypropyl)transferase | Selenocysteine + O-Succinylhomoserine ⇌ H+ + Succinate + Selenocystathionine | cytosol | 2.5.1.48 | KMAKEL_01360 or KMAKEL_02960 or KMAKEL_12675 | -
O-Succinyl-L-homoserine succinate-lyase (adding cysteine) | L-Cysteine + O-Succinyl-L-homoserine ⇌ H+ + Succinate + (2R)-2-azaniumyl-4-{[(2R)-2-azaniumyl-2-carboxylatoethyl]sulfanyl}butanoate | cytosol | 2.5.1.48 | KMAKEL_01360 or KMAKEL_02960 or KMAKEL_12675 | -
L-cystathionine L-homocysteine-lyase (deaminating; pyruvate-forming) | H2O + (2R)-2-azaniumyl-4-{[(2R)-2-azaniumyl-2-carboxylatoethyl]sulfanyl}butanoate → Pyruvate + NH3 + Homocysteine | cytosol | 4.4.1.13, 4.4.1.6, 4.4.1.8 | KMAKEL_02960 | -
5-Methyltetrahydropteroyltri-L-glutamate:L-homocysteine S-methyltransferase | Homocysteine + 5-Methyltetrahydropteroyltri-L-glutamate → L-Methionine + Tetrahydropteroyltri-L-glutamate | cytosol | 2.1.1.14 | - | -
5-methyltetrahydropteroyltri-L-glutamate:L-selenohomocysteine Se-methyltransferase | 5-Methyltetrahydropteroyltri-L-glutamate + Selenohomocysteine ⇌ Tetrahydropteroyltri-L-glutamate + Selenomethionine | cytosol | 2.1.1.14 | - | -
Selenocystathionine L-homocysteine-lyase (deaminating) | H2O + Selenocystathionine → Pyruvate + NH3 + Selenohomocysteine | cytosol | 4.4.1.13, 4.4.1.6, 4.4.1.8 | KMAKEL_02960 | -
O-Acetylhomoserine succinate-lyase (adding cysteine) | Selenocysteine + O-Acetylhomoserine ⇌ H+ + Acetate + Selenocystathionine | cytosol | 2.5.1.48 | KMAKEL_01360 or KMAKEL_02960 or KMAKEL_12675 | -
O-Acetyl-L-homoserine succinate-lyase (adding cysteine) | O-Acetyl-L-homoserine + L-Cysteine ⇌ H+ + Acetate + Cystathionine | cytosol | 2.5.1.48 | KMAKEL_01360 or KMAKEL_02960 or KMAKEL_12675 | -
Cystathionine L-homocysteine-lyase (deaminating) | H2O + Cystathionine → Pyruvate + NH3 + Homocysteine | cytosol | 4.4.1.13, 4.4.1.6, 4.4.1.8 | KMAKEL_02960 | -
O-phosphorylhomoserine:selenocysteine Se-(3-amino-3-carboxypropyl)transferase | Selenocysteine + O-Phosphorylhomoserine ⇌ Phosphate + H+ + Selenocystathionine | cytosol | 2.5.1.48 | KMAKEL_01360 or KMAKEL_02960 or KMAKEL_12675 | -
O-succinylhomoserine lyase (methanethiol) | MTTL + O-Succinyl-L-homoserine → H+ + L-Methionine + Succinate | cytosol | 2.5.1.48 | KMAKEL_01360 or KMAKEL_02960 or KMAKEL_12675 | -
S-Alkyl-L-cysteine alkylthiol-lyase (deaminating) | H2O + H+ + S-Alkyl-L-cysteine → Pyruvate + NH3 + Alkyl thiol | cytosol | 4.4.1.13, 4.4.1.6, 4.4.1.8 | KMAKEL_02960 | -
RS-CH2-CH(NH3+)COO- thiol-lyase (deaminating) | H2O + H+ + S-Aryl-L-cysteine → Pyruvate + NH3 + RSH | cytosol | 4.4.1.13, 4.4.1.6, 4.4.1.8 | KMAKEL_02960 | -
O-phosphorylhomoserine:selenocysteine Se-(3-amino-3-carboxypropyl)transferase | O-Phospho-L-homoserine + Selenocysteine → Phosphate + Selenocystathionine | cytosol | 2.5.1.48 | KMAKEL_01360 or KMAKEL_02960 or KMAKEL_12675 | -

Genes: KMAKEL_01360, KMAKEL_02960, KMAKEL_12675, KMAKEL_18530

Subsystem: L-methionine biosynthesis I